One subsystem of EMBL GEMs Lactobacillus gasseri ATCC 33323 JCM 1131, a genome-scale metabolic model of Lactobacillus gasseri ATCC 33323 JCM 1131: 21 reactions and 1 gene.
The model file names no subsystems; reactions are grouped by the subsystem or pathway that their identifiers have in BiGG, VMH, KEGG or MetaCyc, so a group may be only a fragment of its pathway.

1. Acetyl-CoA C-acyltransferase (decanoyl-CoA) (r), EC 2.3.1.9
   3-Oxododecanoyl-CoA + CoA → Acetyl-CoA + Decanoyl-CoA (n-C10:0CoA)  (cytosol)
   Genes: LGAS_RS06750 [WP_003646948_1]

2. Acetyl-CoA C-acetyltransferase, EC 2.3.1.9
   2 Acetyl-CoA ⇌ Acetoacetyl-CoA + CoA  (cytosol)
   Genes: LGAS_RS06750 [WP_003646948_1]

3. Acetyl-CoA C-acyltransferase (butanoyl-CoA) (r), EC 2.3.1.9
   Acetyl-CoA + Butanoyl-CoA ⇌ 3-Oxohexanoyl-CoA + CoA  (cytosol)
   Genes: LGAS_RS06750 [WP_003646948_1]

4. 3-hydroxyacyl-CoA dehydrogenase (3-oxohexanoyl-CoA), EC 1.1.1.35
   3-Oxohexanoyl-CoA + H+ + NADH ⇌ (S)-3-Hydroxyhexanoyl-CoA + NAD+  (cytosol)

5. 3-hydroxyacyl-CoA dehydratase (3-hydroxyhexanoyl-CoA), EC 4.2.1.74
   (S)-3-Hydroxyhexanoyl-CoA ⇌ H2O + Trans-Hex-2-enoyl-CoA  (cytosol)

6. Acyl-CoA dehydrogenase (hexanoyl-CoA), EC 1.3.99.3
   FAD + Hexanoyl-CoA (n-C6:0CoA) ⇌ FADH2 + Trans-Hex-2-enoyl-CoA  (cytosol)

7. Acetyl-CoA C-acyltransferase (hexanoyl-CoA) (r), EC 2.3.1.9
   Acetyl-CoA + Hexanoyl-CoA (n-C6:0CoA) ⇌ 3-Oxooctanoyl-CoA + CoA  (cytosol)
   Genes: LGAS_RS06750 [WP_003646948_1]

8. Acetyl-CoA C-acyltransferase (octanoyl-CoA) (r), EC 2.3.1.9
   Acetyl-CoA + Octanoyl-CoA (n-C8:0CoA) ⇌ 3-Oxodecanoyl-CoA + CoA  (cytosol)
   Genes: LGAS_RS06750 [WP_003646948_1]

9. Acetyl-CoA C-acyltransferase (dodecanoyl-CoA) (r), EC 2.3.1.9
   Acetyl-CoA + Dodecanoyl-CoA (n-C12:0CoA) ⇌ 3-Oxotetradecanoyl-CoA + CoA  (cytosol)
   Genes: LGAS_RS06750 [WP_003646948_1]

10. Acetyl-CoA C-acyltransferase (tetradecanoyl-CoA) (r), EC 2.3.1.9
   Acetyl-CoA + Tetradecanoyl-CoA (n-C14:0CoA) ⇌ 3-Oxohexadecanoyl-CoA + CoA  (cytosol)
   Genes: LGAS_RS06750 [WP_003646948_1]

11. Acetyl-CoA acyltransferase (hexadecanoyl-CoA), (r)
   3-Oxooctadecanoyl-CoA + CoA ⇌ Acetyl-CoA + Palmitoyl-CoA (n-C16:0CoA)  (cytosol)
   Genes: LGAS_RS06750 [WP_003646948_1]

12. Acetyl-CoA carboxylase, EC 6.4.1.2
   Acetyl-CoA + ATP + Bicarbonate → ADP + H+ + Malonyl-CoA + Phosphate  (cytosol)

13. Malonyl-CoA-ACP transacylase, EC 2.3.1.86
   Acyl carrier protein + Malonyl-CoA ⇌ CoA + Malonyl-[acyl-carrier protein]  (cytosol)

14. Fatty acid biosynthesis (n-C18:1)
   Acetoacetyl-ACP + 22 H+ + 7 Malonyl-[acyl-carrier protein] + 15 NADPH → 7 Acyl carrier protein + 7 CO2 + 8 H2O + 15 NADP+ + Cis-octadec-11-enoyl-[acyl-carrier protein] (n-C18:1)  (cytosol)

15. Beta-ketoacyl-ACP synthase (2), EC 2.3.1.180
   Acetyl-CoA + H+ + Malonyl-[acyl-carrier protein] → Acetoacetyl-ACP + CO2 + CoA  (cytosol)

16. Acyl-CoA dehydrogenase (hexadecanoyl-CoA), EC 1.3.99.3
   FAD + Palmitoyl-CoA (n-C16:0CoA) ⇌ FADH2 + Trans-Hexadec-2-enoyl-CoA  (cytosol)

17. 3-cis-2-trans-enoyl-CoA isomerase, EC 5.3.3.8
   Hexadecenoyl-CoA (n-C16:1CoA) ⇌ Trans-Hexadec-2-enoyl-CoA  (cytosol)

18. Acyl-CoA dehydrogenase (decanoyl-CoA), EC 1.3.99.3
   Decanoyl-CoA (n-C10:0CoA) + FAD ⇌ Trans-Dec-2-enoyl-CoA + FADH2  (cytosol)

19. Acyl-CoA dehydrogenase (octadecanoyl-CoA)
   FAD + Stearoyl-CoA (n-C18:0CoA) ⇌ FADH2 + Trans-Octadec-2-enoyl-CoA  (cytosol)

20. 3-hydroxyacyl-CoA dehydratase (3-hydroxyoctadecanoyl-CoA), EC 4.2.1.134
   (S)-3-Hydroxyoctadecanoyl-CoA ⇌ H2O + Trans-Octadec-2-enoyl-CoA  (cytosol)

21. 3-hydroxyacyl-CoA dehydrogenase (3-oxooctadecanoyl-CoA), peroxisomal, EC 1.1.1.35
   3-Oxooctadecanoyl-CoA + H+ + NADH ⇌ (S)-3-Hydroxyoctadecanoyl-CoA + NAD+  (cytosol)

Subsystem: Membrane Lipid Metabolism